Heme synthesis in an organism or community that the file does not name
Subsystem of Model Exported from COBRA Toolbox (VorholtLab/PhyllosphereDynamics), a genome-scale metabolic model of an organism or community that the file does not name. It holds 9 reactions and 11 genes.

1. Glutamate-1-semialdehyde aminotransferase, EC 5.4.3.8
   L-Glutamate 1-semialdehyde <=> 5-Amino-4-oxopentanoate  (cytosol)
   Genes: WP_056430268.1

2. Porphobilinogen synthase, EC 4.2.1.24
   2 5-Amino-4-oxopentanoate => 2 H_2O + H+ + Porphobilinogen  (cytosol)
   Genes: WP_056437465.1

3. Heme O synthase, EC 2.5.1.-
   Farnesyl diphosphate + H_2O + Protoheme => Heme O C49H56FeN4O5 + Diphosphate  (cytosol)
   Genes: WP_056438631.1

4. Hydroxymethylbilane synthase, EC 2.5.1.61, 4.3.1.8
   H_2O + 4 Porphobilinogen => Hydroxymethylbilane + 4 Ammonium  (cytosol)
   Genes: WP_056438929.1

5. Uroporphyrinogen-III synthase, EC 4.2.1.75
   Hydroxymethylbilane => H_2O + Uroporphyrinogen III  (cytosol)
   Genes: WP_236696966.1

6. Uroporphyrinogen decarboxylase (uroporphyrinogen III), EC 4.1.1.37
   4 H+ + Uroporphyrinogen III => 4 CO_2 + Coproporphyrinogen III  (cytosol)
   Genes: WP_236697144.1

7. Coproporphyrinogen oxidase (O2 required), EC 1.3.3.3
   Coproporphyrinogen III + 2 H+ + O_2 => 2 CO_2 + 2 H_2O + Protoporphyrinogen IX  (cytosol)
   Genes: WP_056431632.1

8. Protoporphyrinogen oxidase (aerobic), EC 1.3.3.4
   1.5 O_2 + Protoporphyrinogen IX => 3 H_2O + Protoporphyrin  (cytosol)
   Genes: WP_056438518.1 or WP_056439017.1

9. Ferrochelatase, EC 4.99.1.1
   Iron (II) + Protoporphyrin => 2 H+ + Protoheme  (cytosol)
   Genes: WP_026151879.1 or WP_056432171.1